One subsystem of ELEG2014-04.16 (ImNotaGit/MTA), a genome-scale metabolic model of an organism or community that the file does not name: 22 reactions and 33 genes.

- RX + glutathione -> HX + a glutathione-toxin conjugate in the mitochondrion. Glutathione transferase (EC 2.5.1.18), encoded by (gstk-2) or (gst-4) or (gst-5) or (gst-6) or (gst-7) or (gst-23). PMID 9512531, 20174640, 20096764, 18358814, 17989133. Synonyms: glutathione S-transferase, Glutathione S-aralkyltransferase, S-(hydroxyalkyl)glutathione lyase, Glutathione S-aryltransferase, Glutathione S-alkyltransferase
proteins: D2024.7, K08F4.7, R03D7.6, F11G11.3, F11G11.2, T28A11.11
citations:
- NADP+ + 2 glutathione <-> glutathione disulfide + H+ + NADPH in the mitochondrion. Glutathione reductase (NADPH) (EC 1.8.1.7), encoded by gsr-1. Synonyms: Glutathione reductase (NADPH), NADPH-glutathione reductase, GSH reductase, GSSG reductase, NADPH-GSSG reductase, Glutathione S-reductase, NADPH:oxidized-glutathione oxidoreductase, Glutathione reductase
proteins: MONOMER909-3058
citations:
- glycine + L-cysteine -> H2O + cysteinylglycine in the cytosol. L-cysteinylglycine dipeptidase (EC 3.4.11.1), encoded by (lap-1) or (W07G4.4). Synonyms: none
proteins: ZK353.6, W07G4.4
citations:
- glycine + L-cysteine -> H2O + cysteinylglycine in the mitochondrion. L-cysteinylglycine dipeptidase (EC 3.4.11.1), encoded by W07G4.4. Synonyms: none
proteins: W07G4.4
citations:
- an oxidized glutaredoxin + 2 e- -> a reduced glutaredoxin in the cytosol. GLUTAREDOXIN RXN c, no gene assigned. Synonyms: none
citations:
- hydrogen peroxide + 2 glutathione -> 2 H2O + glutathione disulfide in the mitochondrion. glutathione peroxidase (EC 1.11.1.9), encoded by F55A3.5. Synonyms: none
proteins: F55A3.5
citations:
- L-cysteine + L-glutamate + ATP -> phosphate + 2 H+ + L-gamma-glutamylcysteine + ADP in the cytosol. Glutamate--cysteine ligase (EC 6.3.2.2), encoded by gcs-1. Synonyms: gamma-glutamyl-L-cysteine synthetase, gamma-glutamylcysteine synthetase
proteins: F37B12.2
citations:
- L-gamma-glutamylcysteine + glycine + ATP -> phosphate + 2 H+ + ADP + glutathione in the cytosol. glutathione synthetase (EC 6.3.2.3), encoded by M176.2. Synonyms: GSH synthetase
proteins: M176.2
citations:
- L-asparagine + glutathione -> L-glutamyl-asparagine + cysteinylglycine in the cytosol. RXN909 236 c (EC 2.3.2.2), encoded by (C53D5.5) or (Y7A9A.1) or (T19H12.6) or (T03D8.6). Synonyms: none
proteins: C53D5.5, Y7A9A.1, T19H12.6, MONOMER909-991
citations:
- RX + glutathione -> HX + a glutathione-toxin conjugate in the cytosol. Glutathione transferase (EC 2.5.1.18), encoded by (gstk-2) or (gstk-1) or (gst-10) or (gst-10) or (gst-36) or (gst-4) or (gst-5) or (gst-2) or (gst-38) or (gst-3) or (gst-6) or (gst-7) or (gst-8) or (gst-1) or (gsto-1) or (gsto-1) or (gst-44) or (gst-23) or (gst-25). PMID 9512531, 20174640, 20855423, 19023415, 17989133, 20096764, 18358814. Synonyms: glutathione S-transferase, Glutathione S-aralkyltransferase, S-(hydroxyalkyl)glutathione lyase, Glutathione S-aryltransferase, Glutathione S-alkyltransferase
proteins: D2024.7, ZK1320.1, Y45G12C.2, R07B1.4, K08F4.7, R03D7.6, K08F4.6, F35E8.8, K08F4.11, F11G11.3, F11G11.2, F11G11.1, R107.7, C29E4.7, F13A7.10, T28A11.11, F37F2.3
citations:
- H+ + L-alanine + glutathione -> Gamma-L-glutamyl-D-alanine + cysteinylglycine in the cytosol. RXN909 232 c (EC 2.3.2.2), encoded by (C53D5.5) or (Y7A9A.1) or (T19H12.6) or (T03D8.6). Synonyms: none
proteins: C53D5.5, Y7A9A.1, T19H12.6, MONOMER909-991
citations:
- NADP+ + 2 glutathione <-> glutathione disulfide + H+ + NADPH in the cytosol. Glutathione reductase (NADPH) (EC 1.8.1.7), encoded by gsr-1. Synonyms: Glutathione reductase (NADPH), NADPH-glutathione reductase, GSH reductase, GSSG reductase, NADPH-GSSG reductase, Glutathione S-reductase, NADPH:oxidized-glutathione oxidoreductase, Glutathione reductase
proteins: MONOMER909-3058
citations:
- H+ + L-glutamine + glutathione -> L-glutamyl-glutamine + cysteinylglycine in the cytosol. RXN909 234 c (EC 2.3.2.2), encoded by (C53D5.5) or (Y7A9A.1) or (T19H12.6) or (T03D8.6). Synonyms: none
proteins: C53D5.5, Y7A9A.1, T19H12.6, MONOMER909-991
citations:
- L-dehydro-ascorbate + 2 glutathione -> glutathione disulfide + H+ + L-ascorbate in the cytosol. Glutathione dehydrogenase (ascorbate) (EC 1.8.5.1), no gene assigned. Synonyms: none
citations:
- 5 H+ + oxygen + L-ascorbate -> 2 H2O + monodehydroascorbate in the cytosol. RXN 3541 c (EC 1.10.3.3), no gene assigned. Synonyms: none
citations:
- NADPH + 2 monodehydroascorbate -> 3 H+ + NADP+ + 2 L-ascorbate in the cytosol. monodehydroascorbate reductase (NADPH) (EC 1.6.5.4), no gene assigned. Synonyms: none
citations:
- hydrogen peroxide + 4 H+ + 2 L-ascorbate -> 2 H2O + 2 monodehydroascorbate in the cytosol. RXN 3521 c (EC 1.11.1.11), no gene assigned. Synonyms: none
citations:
- 2 monodehydroascorbate -> L-dehydro-ascorbate + 3 H+ + L-ascorbate in the cytosol. RXN 3523 c, no gene assigned. Synonyms: none
Spontaneous reaction
citations:
- H+ + L-methionine + glutathione -> L-glutamyl-methionine + cysteinylglycine in the cytosol. RXN909 235 c (EC 2.3.2.2), encoded by (C53D5.5) or (Y7A9A.1) or (T19H12.6) or (T03D8.6). Synonyms: none
proteins: C53D5.5, Y7A9A.1, T19H12.6, MONOMER909-991
citations:
- H+ + L-cysteine + glutathione -> L-gamma-glutamylcysteine + cysteinylglycine in the cytosol. RXN909 233 c (EC 2.3.2.2), encoded by (C53D5.5) or (Y7A9A.1) or (T19H12.6) or (T03D8.6). Synonyms: none
proteins: C53D5.5, Y7A9A.1, T19H12.6, MONOMER909-991
citations:
- H+ + L-serine + glutathione -> L-glutamyl-Serine + cysteinylglycine in the cytosol. RXN909 242 c (EC 2.3.2.2), no gene assigned. Synonyms: none
citations:
- hydrogen peroxide + 2 glutathione -> 2 H2O + glutathione disulfide in the cytosol. glutathione peroxidase (EC 1.11.1.9), encoded by (R03G5.5) or (C11E4.2) or (C11E4.1) or (Y94H6A.4) or (R05H10.5) or (F55A3.5) or (F26E4.12). Synonyms: none
proteins: MONOMER909-564, C11E4.2, C11E4.1, Y94H6A.4, R05H10.5, F55A3.5, F26E4.12
citations:

Genes: C53D5.5, Y7A9A.1, T19H12.6, T03D8.6, gstk-2, gstk-1, gst-10, gst-36, gst-4, gst-5, gst-2, gst-38, gst-3, gst-6, gst-7, gst-8, gst-1, gsto-1, gst-44, gst-23, gst-25, gsr-1, lap-1, W07G4.4, M176.2, R03G5.5, C11E4.2, C11E4.1, Y94H6A.4, R05H10.5, F55A3.5, F26E4.12, gcs-1

Subsystem: glutathione metabolism